Butanoate metabolism in an organism or community that the file does not name
Subsystem of model_1 (rafaefarrukh/BSc_Thesis), a genome-scale metabolic model of an organism or community that the file does not name. It holds 9 reactions and 11 genes.
The model file names no subsystems; reactions are grouped by the subsystem or pathway that their identifiers have in BiGG, VMH, KEGG or MetaCyc, so a group may be only a fragment of its pathway.

reaction | equation | compartment | EC | gene rule | PMID
3-HYDROXYBUTYRATE-DEHYDROGENASE-RXN | (R)-3-Hydroxybutanoate + NAD+ ⇌ Acetoacetate + H+ + NADH | cytosol | 1.1.1.30 | BHNFPM_04270 | -
R R  butanediol dehydrogenase | R R 2 3 Butanediol + NAD+ ⇌ R Acetoin + H+ + NADH | cytosol | 1.1.1.4 | BHNFPM_01072 | -
Acetoin dehydrogenase | R Acetoin + NAD+ → Diacetyl + H+ + NADH | cytosol | 1.1.1.303 | BHNFPM_04011 or BHNFPM_04331 | -
ACTD_1 | Diacetyl + H+ + NADH → R Acetoin + NAD+ | cytosol | - | BHNFPM_02421 | -
Acetoin dehydrogenase | R Acetoin + NADP+ → Diacetyl + H+ + NADPH | cytosol | - | BHNFPM_04011 or BHNFPM_04331 | -
Butyrate kinase | ATP + Butyrate (n-C4:0) ⇌ ADP + Butanoyl phosphate | cytosol | 2.7.2.7 | BHNFPM_02833 | -
Phosphate butyryltransferase | Butanoyl-CoA + Phosphate ⇌ Butanoyl phosphate + CoA | cytosol | 2.3.1.19 | BHNFPM_02835 or BHNFPM_04212 | -
HCO3 equilibration reaction | CO2 + H2O ⇌ H+ + Bicarbonate | cytosol | 4.2.1.1 | BHNFPM_00615 (can also be spontaneous) | -
HMGL_2 | Hydroxymethylglutaryl CoA → Acetoacetate + Acetyl-CoA | cytosol | - | BHNFPM_00524 or BHNFPM_00525 | -

Genes: BHNFPM_04011, BHNFPM_04331, BHNFPM_02421, BHNFPM_04270, BHNFPM_01072, BHNFPM_02833, BHNFPM_00615, BHNFPM_00524, BHNFPM_00525, BHNFPM_02835, BHNFPM_04212